Lactobacillus parafarraginis DSM 18390 = JCM 14109 (Tjmoutinho/Lactobacillus): Glyoxylate and dicarboxylate metabolism
Organism: Lentilactobacillus parafarraginis DSM 18390 = JCM 14109
11 reactions and 11 genes.
The model file names no subsystems; reactions are grouped by the subsystem or pathway that their identifiers have in BiGG, VMH, KEGG or MetaCyc, so a group may be only a fragment of its pathway.

1. N,N-Dimethylformamide amidohydrolase, EC 3.5.1.56
   H2O + DMF <-> Formate + (CH3)2NH  (cytosol)
   Genes: 1423786_._3_._peg_._3190

2. Formate:NAD+ oxidoreductase, EC 1.17.1.9, 1.2.1.2
   NAD + Formate -> NADH + CO2  (cytosol)
   Genes: 1423786_._3_._peg_._3517

3. (R)-Glycerate:NAD+ oxidoreductase, EC 1.1.1.60
   NAD + Glycerate <-> NADH + H+ + Tartronate semialdehyde  (cytosol)
   Genes: 1423786_._3_._peg_._2680 or 1423786_._3_._peg_._2680

4. (R)-Glycerate:NADP+ oxidoreductase, EC 1.1.1.60
   NADP + Glycerate <-> NADPH + H+ + Tartronate semialdehyde  (cytosol)
   Genes: 1423786_._3_._peg_._2680 or 1423786_._3_._peg_._2680

5. glycine synthase, EC 1.4.4.2, 1.8.1.4, 2.1.2.10
   NAD + Glycine + Tetrahydrofolate <-> NADH + CO2 + NH3 + 5-10-Methylenetetrahydrofolate  (cytosol)
   Genes: 1423786_._3_._peg_._1071

6. 4-hydroxy-2-oxoglutarate glyoxylate-lyase (pyruvate-forming), EC 4.1.3.16, 4.1.3.42
   4-Hydroxy-2-oxoglutarate <-> Pyruvate + Glyoxalate  (cytosol)
   Genes: ((1423786_._3_._peg_._2632 or 1423786_._3_._peg_._2972) and (1423786_._3_._peg_._2632 or 1423786_._3_._peg_._2972)) or (1423786_._3_._peg_._2632 or 1423786_._3_._peg_._2972)

7. Glycolate:NADP+ oxidoreductase, EC 1.1.1.26, 1.1.1.79
   NADP + Glycolate <-> NADPH + Glyoxalate + H+  (cytosol)
   Genes: 1423786_._3_._peg_._1470 and 1423786_._3_._peg_._1470

8. Glycolate:NAD+ oxidoreductase, EC 1.1.1.26, 1.1.1.29, 1.1.99.14
   NAD + Glycolate <-> NADH + Glyoxalate + H+  (cytosol)
   Genes: (1423786_._3_._peg_._1470 and 1423786_._3_._peg_._1470) or 1423786_._3_._peg_._1470

9. hydroxypyruvate carboxy-lyase (glycolaldehyde-forming), EC 4.1.1.40
   H+ + Hydroxypyruvate <-> CO2 + Glycolaldehyde  (cytosol)
   Genes: 1423786_._3_._peg_._3320

10. glycolaldehyde:NAD+ oxidoreductase, EC 1.2.1.21
   H2O + NAD + Glycolaldehyde -> NADH + 2 H+ + Glycolate  (cytosol)
   Genes: 1423786_._3_._peg_._2717 or 1423786_._3_._peg_._3025

11. Glycolate:oxygen 2-oxidoreductase, EC 1.1.3.15
   O2 + Glycolate -> H2O2 + Glyoxalate  (cytosol)
   Genes: 1423786_._3_._peg_._3060

Genes: 1423786_._3_._peg_._3190, 1423786_._3_._peg_._2680, 1423786_._3_._peg_._1470, 1423786_._3_._peg_._2717, 1423786_._3_._peg_._3025, 1423786_._3_._peg_._1071, 1423786_._3_._peg_._3060, 1423786_._3_._peg_._2632, 1423786_._3_._peg_._2972, 1423786_._3_._peg_._3517, 1423786_._3_._peg_._3320